# 2-Oxocarboxylic acid metabolism - Thioflavicoccus mobilis
KEGG pathway tmb01210
Organism: Thioflavicoccus mobilis (Prokaryotes > Bacteria > other Gammaproteobacteria > Thioflavicoccus)
Derived from the reference map by orthology, which does not show that the pathway is active here.
Class: Pathway map

2-Oxocarboxylic acids, also called 2-oxo acids and alpha-keto acids, are the most elementary set of metabolites that includes pyruvate (2-oxopropanoate), 2-oxobutanoate, oxaloacetate (2-oxosuccinate) and 2-oxoglutarate. This diagram illustrates the architecture of chain extension and modification reaction modules for 2-oxocarboxylic acids. The chain extension module RM001 is a tricarboxylic pathway where acetyl-CoA derived carbon is used to extend the chain length by one. The chain modification modules RM002 (including RM032) and RM033, together with a reductive amination step (RC00006 or RC00036), generate basic and branched-chain amino acids, respectively. The modification module RM030 is used in the biosynthesis of glucosinolates, a class of plant secondary metabolites, for conversion to oxime followed by addition of thio-glucose moiety. Furthermore, the chain extension from 2-oxoadipate to 2-oxosuberate is followed by coenzyme B biosynthesis in methonogenic archaea.

Valine/isoleucine biosynthesis, pyruvate => valine / 2-oxobutanoate => isoleucine (module M00019, complete in this genome):
1. Pyruvate => (S)-2-Acetolactate. (S)-2-Acetolactate + CO2 <=> 2 Pyruvate (R00226, EC 2.2.1.6). Catalysed by acetolactate synthase I/II/III large subunit: Thimo_0382, Thimo_3614; acetolactate synthase I/III small subunit: Thimo_0383.
2. (S)-2-Acetolactate <=> 3-Hydroxy-3-methyl-2-oxobutanoic acid (R05071, EC 1.1.1.86). Catalysed by ketol-acid reductoisomerase: Thimo_0384.
3. 3-Hydroxy-3-methyl-2-oxobutanoic acid => (R)-2,3-Dihydroxy-3-methylbutanoate. (R)-2,3-Dihydroxy-3-methylbutanoate + NADP+ <=> 3-Hydroxy-3-methyl-2-oxobutanoic acid + NADPH + H+ (R04440, EC 1.1.1.86). Catalysed by ketol-acid reductoisomerase: Thimo_0384.
- Alternative to steps 2-3: (S)-2-Acetolactate => (R)-2,3-Dihydroxy-3-methylbutanoate. (R)-2,3-Dihydroxy-3-methylbutanoate + NADP+ <=> (S)-2-Acetolactate + NADPH + H+ (R04439, EC 1.1.1.86). Catalysed by ketol-acid reductoisomerase: Thimo_0384.
4. (R)-2,3-Dihydroxy-3-methylbutanoate => 3-Methyl-2-oxobutanoic acid. (R)-2,3-Dihydroxy-3-methylbutanoate <=> 3-Methyl-2-oxobutanoic acid + H2O (R04441, EC 4.2.1.9). Catalysed by dihydroxy-acid dehydratase: Thimo_2371.
5. 3-Methyl-2-oxobutanoic acid <=> L-Valine. L-Valine + 2-Oxoglutarate <=> 3-Methyl-2-oxobutanoic acid + L-Glutamate (R01214, EC 2.6.1.42). Catalysed by branched-chain amino acid aminotransferase: Thimo_1703.
6. New starting compound: 2-Oxobutanoate => (S)-2-Aceto-2-hydroxybutanoate. Pyruvate + 2-Oxobutanoate <=> (S)-2-Aceto-2-hydroxybutanoate + CO2 (R08648, EC 2.2.1.6). Catalysed by acetolactate synthase I/II/III large subunit: Thimo_0382, Thimo_3614; acetolactate synthase I/III small subunit: Thimo_0383.
7. (S)-2-Aceto-2-hydroxybutanoate <=> (R)-3-Hydroxy-3-methyl-2-oxopentanoate (R05069, EC 1.1.1.86). Catalysed by ketol-acid reductoisomerase: Thimo_0384.
8. (R)-3-Hydroxy-3-methyl-2-oxopentanoate => (R)-2,3-Dihydroxy-3-methylpentanoate. (R)-2,3-Dihydroxy-3-methylpentanoate + NADP+ <=> (R)-3-Hydroxy-3-methyl-2-oxopentanoate + NADPH + H+ (R05068, EC 1.1.1.86). Catalysed by ketol-acid reductoisomerase: Thimo_0384.
9. (R)-2,3-Dihydroxy-3-methylpentanoate => (S)-3-Methyl-2-oxopentanoic acid. (R)-2,3-Dihydroxy-3-methylpentanoate <=> (S)-3-Methyl-2-oxopentanoic acid + H2O (R05070, EC 4.2.1.9). Catalysed by dihydroxy-acid dehydratase: Thimo_2371.
10. (S)-3-Methyl-2-oxopentanoic acid <=> L-Isoleucine. L-Isoleucine + 2-Oxoglutarate <=> (S)-3-Methyl-2-oxopentanoic acid + L-Glutamate (R02199, EC 2.6.1.42). Catalysed by branched-chain amino acid aminotransferase: Thimo_1703.

Citrate cycle, first carbon oxidation, oxaloacetate => 2-oxoglutarate (module M00010, complete in this genome):
1. Oxaloacetate + Acetyl-CoA => Citrate. Citrate + CoA <=> Acetyl-CoA + H2O + Oxaloacetate (R00351, EC 2.3.3.1, 2.3.3.5). Catalysed by citrate synthase: Thimo_0081; 2-methylcitrate synthase: Thimo_2678.
2. Citrate => Isocitrate. Citrate <=> cis-Aconitate + H2O (R01325, EC 4.2.1.3). Catalysed by aconitate hydratase: Thimo_0243, Thimo_1469. Then: Isocitrate <=> cis-Aconitate + H2O (R01900, EC 4.2.1.3). Catalysed by aconitate hydratase: Thimo_0243, Thimo_1469. Alternatively: Citrate <=> Isocitrate (R01324, EC 4.2.1.3). Catalysed by aconitate hydratase: Thimo_0243, Thimo_1469.
3. Isocitrate => 2-Oxoglutarate. Isocitrate + NADP+ <=> Oxalosuccinate + NADPH + H+ (R01899, EC 1.1.1.42). Catalysed by isocitrate dehydrogenase: Thimo_0244. Then: Oxalosuccinate <=> 2-Oxoglutarate + CO2 (R00268, EC 1.1.1.42). Catalysed by isocitrate dehydrogenase: Thimo_0244. Alternatively: Isocitrate + NADP+ <=> 2-Oxoglutarate + CO2 + NADPH + H+ (R00267, EC 1.1.1.42). Catalysed by isocitrate dehydrogenase: Thimo_0244.

Ornithine biosynthesis, glutamate => ornithine (module M00028, complete in this genome):
1. L-Glutamate => N-Acetyl-L-glutamate. Acetyl-CoA + L-Glutamate <=> CoA + N-Acetyl-L-glutamate (R00259, EC 2.3.1.1). Catalysed by glutamate N-acetyltransferase / amino-acid N-acetyltransferase: Thimo_3666; amino-acid N-acetyltransferase: Thimo_2192.
2. N-Acetyl-L-glutamate => N-Acetyl-L-glutamate 5-phosphate. ATP + N-Acetyl-L-glutamate <=> ADP + N-Acetyl-L-glutamate 5-phosphate (R02649, EC 2.7.2.8). Catalysed by acetylglutamate kinase: Thimo_0742.
3. N-Acetyl-L-glutamate 5-phosphate => N-Acetyl-L-glutamate 5-semialdehyde. N-Acetyl-L-glutamate 5-semialdehyde + Orthophosphate + NADP+ <=> N-Acetyl-L-glutamate 5-phosphate + NADPH + H+ (R03443, EC 1.2.1.38). Catalysed by N-acetyl-gamma-glutamyl-phosphate reductase: Thimo_0075.
4. N-Acetyl-L-glutamate 5-semialdehyde => N-Acetylornithine. N-Acetylornithine + 2-Oxoglutarate <=> N-Acetyl-L-glutamate 5-semialdehyde + L-Glutamate (R02283, EC 2.6.1.11). Catalysed by acetylornithine/N-succinyldiaminopimelate aminotransferase: Thimo_3283.
5. N-Acetylornithine => L-Ornithine. N-Acetylornithine + H2O <=> Acetate + L-Ornithine (R00669, EC 3.5.1.16). Catalysed by acetylornithine deacetylase: Thimo_2795. Alternatively: N-Acetylornithine + L-Glutamate <=> L-Ornithine + N-Acetyl-L-glutamate (R02282, EC 2.3.1.35). Catalysed by glutamate N-acetyltransferase / amino-acid N-acetyltransferase: Thimo_3666.

Isoleucine biosynthesis, pyruvate => 2-oxobutanoate (module M00535, complete in this genome):
1. Pyruvate => (R)-2-Methylmalate. Acetyl-CoA + Pyruvate + H2O <=> (R)-2-Methylmalate + CoA (R07399, EC 2.3.3.21). Catalysed by (R)-citramalate synthase: Thimo_1297.
2. (R)-2-Methylmalate => 2-Methylmaleate. (R)-2-Methylmalate <=> 2-Methylmaleate + H2O (R03896, EC 4.2.1.35). Catalysed by 3-isopropylmalate/(R)-2-methylmalate dehydratase large subunit: Thimo_2656; 3-isopropylmalate/(R)-2-methylmalate dehydratase small subunit: Thimo_2655.
3. 2-Methylmaleate => D-erythro-3-Methylmalate. 2-Methylmaleate + H2O <=> D-erythro-3-Methylmalate (R03898, EC 4.2.1.35). Catalysed by 3-isopropylmalate/(R)-2-methylmalate dehydratase large subunit: Thimo_2656; 3-isopropylmalate/(R)-2-methylmalate dehydratase small subunit: Thimo_2655.
4. D-erythro-3-Methylmalate => 2-Oxobutanoate. 2-Oxobutanoate + CO2 + NADH + H+ <=> D-erythro-3-Methylmalate + NAD+ (R00994, EC 1.1.1.85). Catalysed by 3-isopropylmalate dehydrogenase: Thimo_2654.

Leucine biosynthesis, 2-oxoisovalerate => 2-oxoisocaproate (module M00432, complete in this genome):
1. 3-Methyl-2-oxobutanoic acid + Acetyl-CoA => alpha-Isopropylmalate. alpha-Isopropylmalate + CoA <=> Acetyl-CoA + 3-Methyl-2-oxobutanoic acid + H2O (R01213, EC 2.3.3.13). Catalysed by 2-isopropylmalate synthase: Thimo_0710, Thimo_3363.
2. alpha-Isopropylmalate => (2R,3S)-3-Isopropylmalate. alpha-Isopropylmalate <=> 2-Isopropylmaleate + H2O (R03968, EC 4.2.1.33). Catalysed by 3-isopropylmalate/(R)-2-methylmalate dehydratase large subunit: Thimo_2656; 3-isopropylmalate/(R)-2-methylmalate dehydratase small subunit: Thimo_2655. Then: (2R,3S)-3-Isopropylmalate <=> 2-Isopropylmaleate + H2O (R04001, EC 4.2.1.33). Catalysed by 3-isopropylmalate/(R)-2-methylmalate dehydratase large subunit: Thimo_2656; 3-isopropylmalate/(R)-2-methylmalate dehydratase small subunit: Thimo_2655.
3. (2R,3S)-3-Isopropylmalate => 4-Methyl-2-oxopentanoate. (2R,3S)-3-Isopropylmalate + NAD+ <=> (2S)-2-Isopropyl-3-oxosuccinate + NADH + H+ (R04426, EC 1.1.1.85). Catalysed by 3-isopropylmalate dehydrogenase: Thimo_2654. Then: 4-Methyl-2-oxopentanoate + CO2 <=> (2S)-2-Isopropyl-3-oxosuccinate (R01652). Non-enzymatic.

Pyruvate oxidation, pyruvate => acetyl-CoA (module M00307, complete in this genome):
1. Pyruvate + Thiamin diphosphate => 2-(alpha-Hydroxyethyl)thiamine diphosphate. Pyruvate + Thiamin diphosphate <=> 2-(alpha-Hydroxyethyl)thiamine diphosphate + CO2 (R00014, EC 1.2.4.1, 2.2.1.6). Catalysed by pyruvate dehydrogenase E1 component: Thimo_1087; acetolactate synthase I/II/III large subunit: Thimo_0382, Thimo_3614; acetolactate synthase I/III small subunit: Thimo_0383.
2. 2-(alpha-Hydroxyethyl)thiamine diphosphate + Enzyme N6-(lipoyl)lysine <=> [Dihydrolipoyllysine-residue acetyltransferase] S-acetyldihydrolipoyllysine + Thiamin diphosphate (R03270, EC 1.2.4.1). Catalysed by pyruvate dehydrogenase E1 component: Thimo_1087.
3. [Dihydrolipoyllysine-residue acetyltransferase] S-acetyldihydrolipoyllysine => Acetyl-CoA + Enzyme N6-(dihydrolipoyl)lysine. Acetyl-CoA + Enzyme N6-(dihydrolipoyl)lysine <=> CoA + [Dihydrolipoyllysine-residue acetyltransferase] S-acetyldihydrolipoyllysine (R02569, EC 2.3.1.12). Catalysed by pyruvate dehydrogenase E2 component (dihydrolipoyllysine-residue acetyltransferase): Thimo_1086.
- Alternative to steps 1-3: Pyruvate => Acetyl-CoA. Pyruvate + CoA + NAD+ <=> Acetyl-CoA + CO2 + NADH + H+ (R00209, EC 1.2.1.104). Catalysed by pyruvate dehydrogenase E1 component: Thimo_1087; dihydrolipoyl dehydrogenase: Thimo_1085; pyruvate dehydrogenase E2 component (dihydrolipoyllysine-residue acetyltransferase): Thimo_1086. Alternatively: 2 Reduced ferredoxin + Acetyl-CoA + CO2 + 2 H+ <=> 2 Oxidized ferredoxin + Pyruvate + CoA (R01196, EC 1.2.7.1, 1.2.7.11). Catalysed by 2-oxoglutarate/2-oxoacid ferredoxin oxidoreductase subunit alpha: Thimo_0250; 2-oxoglutarate/2-oxoacid ferredoxin oxidoreductase subunit beta: Thimo_0251; pyruvate-ferredoxin/flavodoxin oxidoreductase: Thimo_1404. Alternatively: Pyruvate + CoA + Oxidized flavodoxin <=> Acetyl-CoA + CO2 + Reduced flavodoxin (R10866, EC 1.2.8.1). Catalysed by pyruvate-ferredoxin/flavodoxin oxidoreductase: Thimo_1404.
4. Enzyme N6-(dihydrolipoyl)lysine => Enzyme N6-(lipoyl)lysine. Enzyme N6-(dihydrolipoyl)lysine + NAD+ <=> Enzyme N6-(lipoyl)lysine + NADH + H+ (R07618, EC 1.8.1.4). Catalysed by dihydrolipoyl dehydrogenase: Thimo_1085.

Ectoine biosynthesis, aspartate => ectoine (module M00033, partly present):
1. L-Aspartate => 4-Phospho-L-aspartate. ATP + L-Aspartate <=> ADP + 4-Phospho-L-aspartate (R00480, EC 2.7.2.4). Catalysed by aspartate kinase: Thimo_2427.
2. 4-Phospho-L-aspartate => L-Aspartate 4-semialdehyde. L-Aspartate 4-semialdehyde + Orthophosphate + NADP+ <=> 4-Phospho-L-aspartate + NADPH + H+ (R02291, EC 1.2.1.11). Catalysed by aspartate-semialdehyde dehydrogenase: Thimo_2653.
3. L-Aspartate 4-semialdehyde => L-2,4-Diaminobutanoate. L-Glutamate + L-Aspartate 4-semialdehyde <=> 2-Oxoglutarate + L-2,4-Diaminobutanoate (R06977, EC 2.6.1.76). Catalysed by diaminobutyrate-2-oxoglutarate transaminase: Thimo_3714.
4. L-2,4-Diaminobutanoate => N(gamma)-Acetyldiaminobutyrate. Reaction R06978. No gene is listed for this step.
5. N(gamma)-Acetyldiaminobutyrate => Ectoine. Reaction R06979. No gene is listed for this step.

Further reactions:
- Links 2-Oxoglutarate + L-Phenylalanine and L-Glutamate + Phenylpyruvate. L-Phenylalanine + 2-Oxoglutarate <=> Phenylpyruvate + L-Glutamate (R00694, EC 2.6.1.1). Catalysed by aspartate aminotransferase: Thimo_1818.
- Links 2-Oxoglutarate + L-Tyrosine and L-Glutamate + 3-(4-Hydroxyphenyl)pyruvate. L-Tyrosine + 2-Oxoglutarate <=> 3-(4-Hydroxyphenyl)pyruvate + L-Glutamate (R00734, EC 2.6.1.1). Catalysed by aspartate aminotransferase: Thimo_1818.
- 2-Oxoglutarate => Succinyl-CoA. 2 Reduced ferredoxin + Succinyl-CoA + CO2 + 2 H+ <=> 2 Oxidized ferredoxin + 2-Oxoglutarate + CoA (R01197, EC 1.2.7.11, 1.2.7.3). Catalysed by 2-oxoglutarate/2-oxoacid ferredoxin oxidoreductase subunit alpha: Thimo_0250; 2-oxoglutarate/2-oxoacid ferredoxin oxidoreductase subunit beta: Thimo_0251; 2-oxoglutarate ferredoxin oxidoreductase subunit delta: Thimo_0249; 2-oxoglutarate ferredoxin oxidoreductase subunit gamma: Thimo_0252.
- 2-Oxoglutarate => Succinyl-CoA. 2-Oxoglutarate + CoA + NAD+ <=> Succinyl-CoA + CO2 + NADH + H+ (R08549, EC 1.2.1.105). Catalysed by 2-oxoglutarate dehydrogenase E1 component: Thimo_0680; dihydrolipoyl dehydrogenase: Thimo_1085; 2-oxoglutarate dehydrogenase E2 component (dihydrolipoamide succinyltransferase): Thimo_0681.
- 2-Oxoadipate => Glutaryl-CoA. 2-Oxoadipate + CoA + NAD+ <=> Glutaryl-CoA + CO2 + NADH + H+ (R01933, EC 1.2.1.-). Catalysed by dihydrolipoyl dehydrogenase: Thimo_1085; 2-oxoglutarate dehydrogenase E2 component (dihydrolipoamide succinyltransferase): Thimo_0681.
- 3-Methyl-2-oxobutanoic acid => 2-Methylpropanoyl-CoA. 3-Methyl-2-oxobutanoic acid + CoA + NAD+ <=> 2-Methylpropanoyl-CoA + CO2 + NADH + H+ (R01210, EC 1.2.1.25). Catalysed by dihydrolipoyl dehydrogenase: Thimo_1085.
- 2-Oxobutanoate <=> (S)-2-Aminobutanoate. (S)-2-Aminobutanoate + 2-Oxoglutarate <=> 2-Oxobutanoate + L-Glutamate (R10991, EC 2.6.1.42). Catalysed by branched-chain amino acid aminotransferase: Thimo_1703.
- (S)-3-Methyl-2-oxopentanoic acid => (S)-2-Methylbutanoyl-CoA. (S)-3-Methyl-2-oxopentanoic acid + CoA + NAD+ <=> (S)-2-Methylbutanoyl-CoA + CO2 + NADH + H+ (R03171, EC 1.2.1.25). Catalysed by dihydrolipoyl dehydrogenase: Thimo_1085.
- Oxaloacetate <=> L-Aspartate. L-Aspartate + 2-Oxoglutarate <=> Oxaloacetate + L-Glutamate (R00355, EC 2.6.1.1). Catalysed by aspartate aminotransferase: Thimo_1818.
- alpha-Isopropylmalate => (2R,3S)-3-Isopropylmalate. (2R,3S)-3-Isopropylmalate <=> alpha-Isopropylmalate (R10170, EC 4.2.1.33). Catalysed by 3-isopropylmalate/(R)-2-methylmalate dehydratase large subunit: Thimo_2656; 3-isopropylmalate/(R)-2-methylmalate dehydratase small subunit: Thimo_2655.
- (2R,3S)-3-Isopropylmalate => 4-Methyl-2-oxopentanoate. (2R,3S)-3-Isopropylmalate + NAD+ <=> 4-Methyl-2-oxopentanoate + CO2 + NADH + H+ (R10052, EC 1.1.1.85). Catalysed by 3-isopropylmalate dehydrogenase: Thimo_2654.
- 4-Methyl-2-oxopentanoate <=> L-Leucine. L-Leucine + 2-Oxoglutarate <=> 4-Methyl-2-oxopentanoate + L-Glutamate (R01090, EC 2.6.1.42). Catalysed by branched-chain amino acid aminotransferase: Thimo_1703.
- 4-Methyl-2-oxopentanoate => 3-Methylbutanoyl-CoA. 4-Methyl-2-oxopentanoate + CoA + NAD+ <=> 3-Methylbutanoyl-CoA + CO2 + NADH + H+ (R01651, EC 1.2.1.25). Catalysed by dihydrolipoyl dehydrogenase: Thimo_1085.
- L-Alanine <=> Pyruvate. L-Alanine + Glyoxylate <=> Pyruvate + Glycine (R00369, EC 2.6.1.44). Catalysed by alanine-glyoxylate transaminase / serine-glyoxylate transaminase / serine-pyruvate transaminase: Thimo_2218.
- 2-(2'-Methylthio)ethylmalic acid <=> 3-(2'-Methylthio)ethylmalic acid (R08620, EC 4.2.1.170). Catalysed by 3-isopropylmalate/(R)-2-methylmalate dehydratase large subunit: Thimo_2656.
- Links 2-Oxo-5-methylthiopentanoic acid and Homomethionine. 2-Oxo-5-methylthiopentanoic acid + L-Amino acid <=> Homomethionine + 2-Oxo acid (R08622, EC 2.6.1.-). Catalysed by branched-chain amino acid aminotransferase: Thimo_1703.
- 2-(3'-Methylthio)propylmalic acid <=> 3-(3'-Methylthio)propylmalic acid (R08624, EC 4.2.1.170). Catalysed by 3-isopropylmalate/(R)-2-methylmalate dehydratase large subunit: Thimo_2656.
- Links 2-Oxo-6-methylthiohexanoic acid and Dihomomethionine. 2-Oxo-6-methylthiohexanoic acid + L-Amino acid <=> Dihomomethionine + 2-Oxo acid (R08626, EC 2.6.1.-). Catalysed by branched-chain amino acid aminotransferase: Thimo_1703.
- 2-(4'-Methylthio)butylmalic acid <=> 3-(4'-Methylthio)butylmalic acid (R08628, EC 4.2.1.170). Catalysed by 3-isopropylmalate/(R)-2-methylmalate dehydratase large subunit: Thimo_2656.
- 2-(5'-Methylthio)pentylmalic acid <=> 3-(5'-Methylthio)pentylmalic acid (R08634, EC 4.2.1.170). Catalysed by 3-isopropylmalate/(R)-2-methylmalate dehydratase large subunit: Thimo_2656.
- 2-(6'-Methylthio)hexylmalic acid <=> 3-(6'-Methylthio)hexylmalic acid (R08641, EC 4.2.1.170). Catalysed by 3-isopropylmalate/(R)-2-methylmalate dehydratase large subunit: Thimo_2656.
- 2-(7'-Methylthio)heptylmalic acid <=> 3-(7'-Methylthio)heptylmalic acid (R08645, EC 4.2.1.170). Catalysed by 3-isopropylmalate/(R)-2-methylmalate dehydratase large subunit: Thimo_2656.

Modules complete in this genome:
- Valine/isoleucine biosynthesis, pyruvate => valine / 2-oxobutanoate => isoleucine (M00019)
- Ornithine biosynthesis, glutamate => ornithine (M00028)
- Citrate cycle, first carbon oxidation, oxaloacetate => 2-oxoglutarate (M00010)
- Citrate cycle, second carbon oxidation, 2-oxoglutarate => oxaloacetate (M00011)
- Isoleucine biosynthesis, pyruvate => 2-oxobutanoate (M00535)
- Leucine biosynthesis, 2-oxoisovalerate => 2-oxoisocaproate (M00432)
- Pyruvate oxidation, pyruvate => acetyl-CoA (M00307)

Related pathways:
- Citrate cycle (TCA cycle); Arginine biosynthesis; Alanine, aspartate and glutamate metabolism; Glycine, serine and threonine metabolism; Cysteine and methionine metabolism; Valine, leucine and isoleucine biosynthesis; Lysine biosynthesis; Lysine degradation; Pyruvate metabolism; Propanoate metabolism; Methane metabolism
